Path2Models BMID000000140670: Pyrimidine metabolism
Organism: Salmonella gallinarum (strain 287/91 / NCTC 13346)
80 reactions and 83 genes.
The model assigns no subsystems; reactions are grouped by the KEGG pathway of their KEGG reaction, so a group may be only a fragment of its pathway. Arrows are two-way because the pipeline did not curate directions.

1. ATP:UMP phosphotransferase, EC 2.7.4.14, 2.7.4.22, 2.7.4.25, 2.7.4.4
   UDP + ADP <=> ATP + UMP(2-)  (intracellular)
   Genes: SG0222 or SG0922 or MetaCyc_GH9O_279_MONOMER or MetaCyc_GH9O_2533_MONOMER
   KEGG R00158

2. UMP:diphosphate phospho-alpha-D-ribosyltransferase, EC 2.4.2.9
   uracil + 5-phosphoribosyl diphosphate <=> diphosphate(3-) + UMP(2-)  (intracellular)
   Genes: SG2530 or MetaCyc_GH9O_446_MONOMER
   KEGG R00966

3. Orotidine-5'-phosphate:diphosphate phospho-alpha-D-ribosyl-transferase, EC 2.4.2.10
   orotate + 5-phosphoribosyl diphosphate <=> diphosphate(3-) + orotidine 5'-phosphate(3-)  (intracellular)
   Genes: SG3698 or MetaCyc_GH9O_4621_MONOMER
   KEGG R01870

4. orotidine-5'-phosphate carboxy-lyase (UMP-forming), EC 4.1.1.23
   H(+) + orotidine 5'-phosphate(3-) <=> CO(2) + UMP(2-)  (intracellular)
   Genes: SG1407 or MetaCyc_GH9O_1541_MONOMER
   KEGG R00965

5. ATP:uridine 5'-phosphotransferase, EC 2.7.1.48
   H(+) + ADP + UMP(2-) <=> uridine + ATP  (intracellular)
   Genes: SG2154 or MetaCyc_GH9O_904_MONOMER
   KEGG R00964

6. UTP:uridine 5'-phosphotransferase, EC 2.7.1.48
   2 H(+) + UDP + UMP(2-) <=> UTP (3-) + uridine  (intracellular)
   Genes: SG2154
   KEGG R00967

7. GTP:uridine 5'-phosphotransferase, EC 2.7.1.48
   H(+) + uridine + GTP <=> H(+) + GDP(2-) + UMP(2-)  (intracellular)
   Genes: SG2154 or MetaCyc_GH9O_904_MONOMER
   KEGG R00968

8. GTP:cytidine 5'-phosphotransferase, EC 2.7.1.-, 2.7.1.48
   H(+) + cytidine + GTP <=> H(+) + GDP(2-) + CMP  (intracellular)
   Genes: SG2154
   KEGG R00517

9. ITP:uridine 5'-phosphotransferase, EC 2.7.1.48
   2 H(+) + UMP(2-) + IDP <=> uridine + ITP(3-)  (intracellular)
   Genes: SG2154
   KEGG R00970

10. ITP:cytidine 5'-phosphotransferase, EC 2.7.1.48
   2 H(+) + CMP + IDP <=> cytidine + ITP(3-)  (intracellular)
   Genes: SG2154
   KEGG R00962

11. ATP:cytidine 5'-phosphotransferase, EC 2.7.1.-, 2.7.1.48, 2.7.1.76
   H(+) + CMP + ADP <=> ATP + cytidine  (intracellular)
   Genes: SG2154
   KEGG R00513

12. UTP:cytidine 5'-phosphotransferase, EC 2.7.1.48
   2 H(+) + UDP + CMP <=> UTP (3-) + cytidine  (intracellular)
   Genes: SG2154
   KEGG R00516

13. dATP:cytidine 5'-phosphotransferase, EC 2.7.1.48
   H(+) + CMP + dADP <=> dATP + cytidine  (intracellular)
   Genes: SG2154
   KEGG R01548

14. dGTP:cytidine 5'-phosphotransferase, EC 2.7.1.48
   2 H(+) + CMP + dGDP <=> cytidine + dGTP(3-)  (intracellular)
   Genes: SG2154
   KEGG R02091

15. dTTP:cytidine 5'-phosphotransferase, EC 2.7.1.48
   2 H(+) + dTDP + CMP <=> cytidine + dTTP(3-)  (intracellular)
   Genes: SG2154
   KEGG R02096

16. dCTP:cytidine 5'-phosphotransferase, EC 2.7.1.48
   2 H(+) + CMP + dCDP <=> cytidine + dCTP(3-)  (intracellular)
   Genes: SG2154
   KEGG R02371

17. dUTP:cytidine 5'-phosphotransferase, EC 2.7.1.48
   2 H(+) + CMP + dUDP <=> cytidine + dUTP(3-)  (intracellular)
   Genes: SG2154
   KEGG R02372

18. Cytidine-5'-monophosphate phosphohydrolase, EC 3.1.3.1, 3.1.3.2, 3.1.3.5
   H2O + CMP <=> cytidine + phosphate  (intracellular)
   Genes: SG0505 or SG2361 or SG2830 or SG4386
   KEGG R00511

19. Cytidine aminohydrolase, EC 3.5.4.5
   H(+) + H2O + cytidine <=> NH4(+) + uridine  (intracellular)
   Genes: SG2219 or MetaCyc_GH9O_831_MONOMER
   KEGG R01878

20. CTP aminohydrolase, EC 3.5.4.13
   H(+) + H2O + CTP(3-) <=> UTP (3-) + NH4(+)  (intracellular)
   Genes: SG2153
   KEGG R00568

21. UTP:ammonia ligase (ADP-forming), EC 6.3.4.2
   2 H(+) + CTP(3-) + ADP + phosphate <=> UTP (3-) + NH4(+) + ATP  (intracellular)
   Genes: SG2857
   KEGG R00571

22. Cytosine aminohydrolase, EC 3.5.4.1
   H(+) + H2O + cytosine <=> NH4(+) + uracil  (intracellular)
   Genes: SG3224 or MetaCyc_GH9O_4148_MONOMER
   KEGG R00974

23. dCTP aminohydrolase, EC 3.5.4.13, 3.5.4.14
   H(+) + H2O + dCTP(3-) <=> NH4(+) + dUTP(3-)  (intracellular)
   Genes: SG2153 or MetaCyc_GH9O_905_MONOMER
   KEGG R02325

24. dUTP:uridine 5'-phosphotransferase, EC 2.7.1.48
   2 H(+) + dUDP + UMP(2-) <=> uridine + dUTP(3-)  (intracellular)
   Genes: SG2154
   KEGG R02332

25. 2'-Deoxyuridine 5'-triphosphate:oxydized-thioredoxin 2'-oxidoreductase, EC 1.17.4.2
   thioredoxin disulfide + H2O + dUTP(3-) <=> UTP (3-) + thioredoxin  (intracellular)
   Genes: SG4277
   KEGG R02023

26. 2'-Deoxyuridine 5'-diphosphate:oxidized-thioredoxin 2'-oxidoreductase, EC 1.17.4.1
   thioredoxin + UDP <=> thioredoxin disulfide + H2O + dUDP  (intracellular)
   Genes: SG2305 or SG2306 or SG2714 or SG2715
   KEGG R02018

27. ATP:dUDP phosphotransferase, EC 2.7.4.6
   H(+) + ATP + dUDP <=> dUTP(3-) + ADP  (intracellular)
   Genes: SG2561
   KEGG R02331

28. dUTP nucleotidohydrolase, EC 3.6.1.19, 3.6.1.23
   H2O + dUTP(3-) <=> H(+) + diphosphate(3-) + dUMP  (intracellular)
   Genes: SG3700 or SG2997 or MetaCyc_GH9O_4619_MONOMER
   KEGG R02100

29. ATP:dUMP phosphotransferase, EC 2.7.4.14, 2.7.4.22, 2.7.4.25, 2.7.4.4, 2.7.4.9, 2.7.4.-
   dUDP + ADP <=> dUMP + ATP  (intracellular)
   Genes: SG1922
   KEGG R02098

30. ATP:deoxyuridine 5'-phosphotransferase, EC 2.7.1.21, 2.7.1.76
   H(+) + dUMP + ADP <=> ATP + 2'-deoxyuridine  (intracellular)
   Genes: SG1366
   KEGG R02099

31. Deoxycytidine aminohydrolase, EC 3.5.4.14, 3.5.4.5
   H(+) + H2O + 2'-deoxycytidine <=> NH4(+) + 2'-deoxyuridine  (intracellular)
   Genes: SG2219
   KEGG R02485

32. deoxyuridine:orthophosphate 2-deoxy-D-ribosyltransferase, EC 2.4.2.1, 2.4.2.2, 2.4.2.23, 2.4.2.4
   2'-deoxyuridine + phosphate <=> uracil + 2-deoxy-alpha-D-ribose 1-phosphate(2-)  (intracellular)
   Genes: SG4396 or SG4394
   KEGG R02484

33. thymidine:phosphate deoxy-alpha-D-ribosyltransferase, EC 2.4.2.2, 2.4.2.4
   thymidine + phosphate <=> thymine + 2-deoxy-alpha-D-ribose 1-phosphate(2-)  (intracellular)
   Genes: SG4394 or MetaCyc_GH9O_5737_MONOMER
   KEGG R01570

34. 5-Methylcytosine aminohydrolase, EC 3.5.4.1
   H(+) + H2O + 5-methylcytosine <=> NH4(+) + thymine  (intracellular)
   Genes: SG3224
   KEGG R01411

35. 5,6-Dihydrothymine:NAD+ oxidoreductase, EC 1.3.1.1
   H(+) + NADH(2-) + thymine <=> 5,6-dihydrothymine + NAD(+)  (intracellular)
   Genes: MetaCyc_GH9O_827_MONOMER
   KEGG R01414

36. (S)-dihydroorotate:NAD+ oxidoreductase, EC 1.3.1.14, 1.3.3.2, 1.3.99.11
   H(+) + NADH(2-) + orotate <=> (S)-dihydroorotate + NAD(+)  (intracellular)
   Genes: SG0948 or MetaCyc_GH9O_2498_MONOMER
   KEGG R01869

37. (S)-dihydroorotate amidohydrolase, EC 3.5.2.3
   H2O + (S)-dihydroorotate <=> H(+) + N-carbamoyl-L-aspartate(2-)  (intracellular)
   Genes: SG1959 or SG4270 or MetaCyc_GH9O_2364_MONOMER or MetaCyc_GH9O_5584_MONOMER
   KEGG R01993

38. carbamoyl-phosphate:L-aspartate carbamoyltransferase, EC 2.1.3.2
   H(+) + N-carbamoyl-L-aspartate(2-) + phosphate <=> carbamoyl phosphate(2-) + L-aspartate(1-)  (intracellular)
   Genes: SG4285 or SG4286 or MetaCyc_GH9O_5602_MONOMER or MetaCyc_GH9O_5603_MONOMER
   KEGG R01397

39. hydrogen-carbonate:L-glutamine amido-ligase (ADP-forming, carbamate-phosphorylating), EC 6.3.5.5
   H2O + 2 ATP + L-glutamine zwitterion + bicarbonate <=> 2 H(+) + carbamoyl phosphate(2-) + 2 ADP + L-glutamate + phosphate  (intracellular)
   Genes: SG0069 or SG0070 or MetaCyc_GH9O_81_MONOMER or MetaCyc_GH9O_82_MONOMER
   KEGG R00575

40. UTP:L-glutamine amido-ligase (ADP-forming), EC 6.3.4.2
   2 H(+) + CTP(3-) + ADP + L-glutamate + phosphate <=> UTP (3-) + H2O + ATP + L-glutamine zwitterion  (intracellular)
   Genes: SG2857 or MetaCyc_GH9O_3657_MONOMER
   KEGG R00573

41. UTP:RNA uridylyltransferase, EC 2.7.7.48, 2.7.7.52, 2.7.7.6
   diphosphate(3-) + A 3'-phosphopolynucleotide <=> UTP (3-) + A 3'-phosphopolynucleotide  (intracellular)
   Genes: SG3453 or SG3454 or SG3690 or SG4023
   KEGG R00443

42. polyribonucleotide:phosphate uridylyltransferase, EC 2.7.7.8
   UDP + A 3'-phosphopolynucleotide <=> A 3'-phosphopolynucleotide + phosphate  (intracellular)
   Genes: SG3173
   KEGG R00438

43. CTP:RNA cytidylyltransferase (DNA-directed), EC 2.7.7.48, 2.7.7.6
   A 3'-phosphopolynucleotide + CTP(3-) <=> diphosphate(3-) + A 3'-phosphopolynucleotide  (intracellular)
   Genes: SG3453 or SG3454 or SG3690 or SG4023
   KEGG R00442

44. polyribonucleotide:phosphate cytidylyltransferase, EC 2.7.7.8
   CDP + A 3'-phosphopolynucleotide <=> A 3'-phosphopolynucleotide + phosphate  (intracellular)
   Genes: SG3173
   KEGG R00440

45. Deoxycytidine triphosphate:DNA deoxynucleotidyltransferase (DNA-directed), EC 2.7.7.7
   diphosphate(3-) + DNA <=> dCTP(3-) + DNA  (intracellular)
   Genes: SG0235 or SG0262 or SG0494 or SG0650 or SG1176 or SG1921 or SG3423 or SG3594 or SG4301 or SG4384
   KEGG R00377

46. dCTP:uridine 5'-phosphotransferase, EC 2.7.1.48
   2 H(+) + dCDP + UMP(2-) <=> uridine + dCTP(3-)  (intracellular)
   Genes: SG2154
   KEGG R02327

47. 2'-Deoxyuridine 5'-triphosphate:oxydized-thioredoxin 2'-oxidoreductase, EC 1.17.4.2
   thioredoxin + CTP(3-) <=> thioredoxin disulfide + H2O + dCTP(3-)  (intracellular)
   Genes: SG4277
   KEGG R02022

48. ATP:dCDP phosphotransferase, EC 2.7.4.6
   H(+) + ATP + dCDP <=> dCTP(3-) + ADP  (intracellular)
   Genes: SG2561
   KEGG R02326

49. NADPH:oxidized-thioredoxin oxidoreductase, EC 1.6.4.5, 1.8.1.9
   H(+) + thioredoxin disulfide + NADPH <=> thioredoxin + NADP(+)  (intracellular)
   Genes: SG0901 or MetaCyc_GH9O_2561_MONOMER
   KEGG R02016

50. 3-hydroxypropionate:NADP+ oxidoreductase, EC 1.1.1.-, 1.1.1.298
   H(+) + 3-oxopropanoate + NADPH <=> NADP(+) + 3-hydroxypropanoate  (intracellular)
   Genes: SG1608
   KEGG R09289

51. 2'-Deoxycytidine diphosphate:oxidized-thioredoxin 2'-oxidoreductase, EC 1.17.4.1
   thioredoxin + CDP <=> thioredoxin disulfide + H2O + dCDP  (intracellular)
   Genes: SG2305 or SG2306 or SG2714 or SG2715 or MetaCyc_GH9O_705_MONOMER or MetaCyc_GH9O_706_MONOMER or MetaCyc_GH9O_3479_MONOMER or MetaCyc_GH9O_3480_MONOMER
   KEGG R02024

52. ATP:dCMP phosphotransferase, EC 2.7.4.14, 2.7.4.25, 2.7.4.-
   dCDP + ADP <=> dCMP(2-) + ATP  (intracellular)
   Genes: SG0922 or MetaCyc_GH9O_2533_MONOMER
   KEGG R01665

53. 2'-Deoxycytidine 5'-monophosphate phosphohydrolase, EC 3.1.3.-, 3.1.3.5
   H2O + dCMP(2-) <=> 2'-deoxycytidine + phosphate  (intracellular)
   Genes: SG0505 or SG2361 or SG2830 or SG4386
   KEGG R01664

54. dCDP nucleotidohydrolase, EC 3.6.1.12, 3.6.1.15, 3.6.1.19, 3.6.1.6, 3.6.1.9
   H2O + dCDP <=> H(+) + dCMP(2-) + phosphate  (intracellular)
   Genes: SG0922
   KEGG R01667

55. dATP:uridine 5'-phosphotransferase, EC 2.7.1.48
   H(+) + dADP + UMP(2-) <=> dATP + uridine  (intracellular)
   Genes: SG2154
   KEGG R01549

56. dGTP:uridine 5'-phosphotransferase, EC 2.7.1.48
   2 H(+) + dGDP + UMP(2-) <=> uridine + dGTP(3-)  (intracellular)
   Genes: SG2154
   KEGG R01880

57. dTTP:uridine 5'-phosphotransferase, EC 2.7.1.48
   2 H(+) + dTDP + UMP(2-) <=> uridine + dTTP(3-)  (intracellular)
   Genes: SG2154
   KEGG R02097

58. deoxythymidine triphosphate:DNA deoxynucleotidyltransferase (DNA-directed), EC 2.7.7.7
   diphosphate(3-) + DNA <=> dTTP(3-) + DNA  (intracellular)
   Genes: SG0235 or SG0262 or SG0494 or SG0650 or SG1176 or SG1921 or SG3423 or SG3594 or SG4301 or SG4384
   KEGG R00378

59. ATP:dTDP phosphotransferase, EC 2.7.4.6
   H(+) + dTDP + ATP <=> dTTP(3-) + ADP  (intracellular)
   Genes: SG2561
   KEGG R02093

60. Uridine 5'-monophosphate phosphohydrolase, EC 3.1.3.1, 3.1.3.2, 3.1.3.25, 3.1.3.31, 3.1.3.5, 3.1.4.16
   H2O + UMP(2-) <=> uridine + phosphate  (intracellular)
   Genes: SG0505 or SG2361 or SG2830 or SG4386
   KEGG R00963

61. Uridine:phosphate alpha-D-ribosyltransferase, EC 2.4.2.2, 2.4.2.3
   uridine + phosphate <=> uracil + alpha-D-ribose 1-phosphate(2-)  (intracellular)
   Genes: SG3483 or MetaCyc_GH9O_4914_MONOMER
   KEGG R01876

62. 5,6-Dihydrouracil:NAD+ oxidoreductase, EC 1.3.1.1
   H(+) + NADH(2-) + uracil <=> 5,6-dihydrouracil + NAD(+)  (intracellular)
   Genes: MetaCyc_GH9O_827_MONOMER
   KEGG R00977

63. Uridine triphosphate pyrophosphohydrolase, EC 3.1.3.31, 3.1.4.1, 3.6.1.19, 3.6.1.23, 3.6.1.8, 3.6.1.9
   H(+) + diphosphate(3-) + UMP(2-) <=> UTP (3-) + H2O  (intracellular)
   Genes: SG2858 or SG2997
   KEGG R00662

64. ATP:UDP phosphotransferase, EC 2.7.4.6
   H(+) + UDP + ATP <=> UTP (3-) + ADP  (intracellular)
   Genes: SG2561
   KEGG R00156

65. UTP phosphohydrolase, EC 3.1.3.31, 3.1.3.8, 3.6.1.15, 3.6.1.28, 3.6.1.3, 3.6.1.39, 3.6.1.5, 3.6.1.6, 3.6.1.9, 3.6.3.44, 3.6.4.1, 3.6.4.12, 3.6.4.13, 3.6.4.2, 3.6.4.8, 3.6.4.9
   H(+) + H(+) + UDP + phosphate <=> UTP (3-) + H2O  (intracellular)
   KEGG R00159

66. CTP diphosphohydrolase (diphosphate-forming), EC 3.6.1.-, 3.6.1.19, 3.6.1.8
   H2O + CTP(3-) <=> H(+) + diphosphate(3-) + CMP  (intracellular)
   Genes: SG2858 or MetaCyc_GH9O_2040_MONOMER
   KEGG R00515

67. (S)-dihydroorotate:fumarate oxidoreductase, EC 1.3.98.1
   orotate + succinate(2-) <=> (S)-dihydroorotate + fumarate(2-)  (intracellular)
   Genes: SG0948 or MetaCyc_GH9O_2498_MONOMER
   KEGG R01867

68. (S)-dihydroorotate:quinone oxidoreductase, EC 1.3.5.2
   orotate + a quinol <=> a quinone + (S)-dihydroorotate  (intracellular)
   Genes: SG0948
   KEGG R01868

69. 5,10-Methylenetetrahydrofolate:dUMP C-methyltransferase, EC 2.1.1.45
   (6R)-5,10-methylenetetrahydrofolate + dUMP <=> dTMP + dihydrofolate(2-)  (intracellular)
   Genes: SG2909 or MetaCyc_GH9O_3723_MONOMER
   KEGG R02101

70. ATP:dTMP phosphotransferase, EC 2.7.4.12, 2.7.4.9
   dTDP + ADP <=> dTMP + ATP  (intracellular)
   Genes: SG1922 or MetaCyc_GH9O_2320_MONOMER
   KEGG R02094

71. Thymidylate 5'-phosphohydrolase, EC 3.1.3.35, 3.1.3.5
   H2O + dTMP <=> thymidine + phosphate  (intracellular)
   Genes: SG0505 or SG2361 or SG2830 or SG4386
   KEGG R01569

72. ATP:thymidine 5'-phosphotransferase, EC 2.7.1.21
   H(+) + dTMP + ADP <=> ATP + thymidine  (intracellular)
   Genes: SG1366
   KEGG R01567

73. UDP-glucose glucophosphohydrolase, EC 3.6.1.45, 3.6.1.8, 3.6.1.9
   H2O + UDP-D-glucose(2-) <=> 2 H(+) + UMP(2-) + alpha-D-glucose 1-phosphate(2-)  (intracellular)
   Genes: SG2858
   KEGG R00287

74. UDP phosphohydrolase, EC 3.1.3.31, 3.6.1.15, 3.6.1.22, 3.6.1.42, 3.6.1.5, 3.6.1.6, 3.6.1.9, 3.6.4.9
   UDP + H2O <=> H(+) + UMP(2-) + phosphate  (intracellular)
   KEGG R00155

75. 2',3'-Cyclic UMP 3'-nucleotidohydrolase, EC 3.1.4.16
   H2O + 2',3'-cyclic UMP <=> H(+) + 3'-UMP  (intracellular)
   Genes: SG4248
   KEGG R03538

76. 2',3'-Cyclic CMP 3'-nucleotidohydrolase, EC 3.1.4.16
   H2O + 2',3'-cyclic CMP <=> H(+) + 3'-CMP  (intracellular)
   Genes: SG4248
   KEGG R03929

77. ATP:CDP phosphotransferase, EC 2.7.4.3, 2.7.4.6
   H(+) + CDP + ATP <=> CTP(3-) + ADP  (intracellular)
   Genes: SG2561
   KEGG R00570

78. CTP phosphohydrolase, EC 3.1.3.2, 3.1.3.8, 3.1.4.16, 3.1.4.37, 3.6.1.15, 3.6.1.28, 3.6.1.3, 3.6.1.5, 3.6.1.6, 3.6.1.9, 3.6.3.44, 3.6.4.1, 3.6.4.12, 3.6.4.13, 3.6.4.2, 3.6.4.8, 3.6.4.9
   H2O + CTP(3-) <=> H(+) + CDP + phosphate  (intracellular)
   KEGG R00569

79. ATP:CMP phosphotransferase, EC 2.7.4.14, 2.7.4.25, 2.7.4.3
   CDP + ADP <=> ATP + CMP  (intracellular)
   Genes: SG0922 or MetaCyc_GH9O_2533_MONOMER
   KEGG R00512

80. CDP phosphohydrolase, EC 3.1.3.2, 3.1.3.31, 3.1.4.16, 3.1.4.37, 3.6.1.15, 3.6.1.5, 3.6.1.6, 3.6.1.9, 3.6.4.9
   H2O + CDP <=> H(+) + CMP + phosphate  (intracellular)
   KEGG R00514